One subsystem of RECON1 (escher/escher.github.io), a genome-scale metabolic model of Homo sapiens: 58 reactions and 33 genes.
The model file names no subsystems; reactions are grouped by the subsystem or pathway that their identifiers have in BiGG, VMH, KEGG or MetaCyc, so a group may be only a fragment of its pathway.

1. 5alpha-Dihydrotestosterone sulfotransferase
   5alpha-Dihydrotestosterone + 3'-Phosphoadenylyl sulfate => 5alpha-Dihydrotestosterone sulfate + Adenosine 3',5'-bisphosphate + h(c)  (cytosol)
   Genes: SULT2A1

2. aldo-keto reductase family 1, member C1 (chlordecone reductase; 3-alpha hydroxysteroid dehydrogenase, type I; dihydrodiol dehydrogenase 4), EC 1.1.1.149
   Progesterone + h(c) + NADPH => 20alpha-Hydroxyprogesterone + NADP+  (cytosol)
   Genes: AKR1C1

3. testicular 17-beta-hydroxysteroid dehydrogenase, EC 1.1.1.51, 1.1.1.62
   Estrone + NADPH + h(c) <=> NADP+ + Estradiol  (cytosol)
   Genes: HSD17B1 or HSD17B8

4. 11-beta-hydroxysteroid dehydrogenase type 1, EC 1.1.1.146
   Cortisone + H+ + NADPH <=> Cortisol + NADP+  (endoplasmic reticulum)
   Genes: HSD11B1 or HSD11B1

5. 11-beta-hydroxysteroid dehydrogenase type 2, EC 1.1.1.146
   Cortisone + NADH + H+ <=> Cortisol + NAD+  (endoplasmic reticulum)
   Genes: HSD11B2

6. 3 beta-hydroxysteroid dehydrogenase/delta 5-->4-isomerase type I, EC 5.3.3.1
   17alpha-Hydroxypregnenolone + NAD+ => 17alpha-Hydroxyprogesterone + NADH + h(c)  (cytosol)
   Genes: HSD3B1

7. Cytochrome P450 11A1, mitochondrial [Precursor]
   H+ + NADPH + 2 O2 + Cholesterol => Pregnenolone + 2 H2O + NADP+ + 4-Methylpentanal  (mitochondrion)
   Genes: CYP11A1

8. Steroid 11-beta-hydroxylase
   11-Deoxycorticosterone + NADPH + O2 + H+ => Corticosterone + H2O + NADP+  (mitochondrion)
   Genes: CYP11B1

9. Steroid 11-beta-hydroxylase, EC 1.14.15.4
   H+ + NADPH + 11-Deoxycortisol + O2 => H2O + NADP+ + Cortisol  (mitochondrion)
   Genes: CYP11B1

10. Steroid 11-beta-hydroxylase
   11-Deoxycorticosterone + NADPH + 2 O2 + H+ => 2 H2O + NADP+ + Aldosterone  (mitochondrion)
   Genes: CYP11B2

11. Steryl-sulfatase, EC 3.1.6.2
   H2O + Dehydroepiandrosterone sulfate => Sulfate + H+ + Dehydroepiandrosterone  (endoplasmic reticulum)
   Genes: STS

12. 3 beta-hydroxysteroid dehydrogenase/delta 5-->4-isomerase type I, EC 5.3.3.1
   NAD+ + Dehydroepiandrosterone => Androstenedione + H+ + NADH  (endoplasmic reticulum)
   Genes: HSD3B2

13. 17-beta-hydroxysteroid dehydrogenase, EC 1.1.1.51
   H+ + Androstenedione + NADH => Testosterone + NAD+  (endoplasmic reticulum)
   Genes: HSD17B2

14. aromatase
   2 O2 + Testosterone + NADPH => Formate + NADP+ + 2 H2O + Estradiol  (endoplasmic reticulum)
   Genes: CYP19A1 or CYP19A1

15. cytochrome P450 1B1
   H+ + O2 + NADPH + Estradiol => 4,17 dihydroxy estradiol + NADP+ + H2O  (endoplasmic reticulum)
   Genes: CYP1B1

16. UDP-glucuronosyltransferase 1-10 precursor, microsomal, EC 2.4.1.17
   Estradiol + UDP-D-glucuronate => UDP + estradiol glucuronide  (endoplasmic reticulum)
   Genes: UGT1A10 or UGT1A8

17. cytochrome p450 P450 3A43, EC 1.14.14.1
   H+ + O2 + Testosterone + NADPH => w hydroxy testosterone + NADP+ + H2O  (endoplasmic reticulum)
   Genes: CYP3A43 or CYP3A43 or CYP3A43

18. cytochrome p450 P450 3A7
   H+ + O2 + Testosterone + NADPH => NADP+ + H2O + 6 beta hydroxy testosterone  (endoplasmic reticulum)
   Genes: CYP3A7

19. 3-oxo-5-alpha-steroid 4-dehydrogenase, EC 1.3.1.3
   Testosterone + H+ + NADPH => NADP+ + 5alpha-Dihydrotestosterone  (endoplasmic reticulum)
   Genes: SRD5A2 or SRD5A1

20. UDP-glucuronosyltransferase 1-10 precursor, microsomal
   5alpha-Dihydrotestosterone + UDP-D-glucuronate => UDP + 5alpha-Dihydrotestosterone glucuronide  (endoplasmic reticulum)
   Genes: UGT2B28

21. UDP-glucuronosyltransferase 1-10 precursor, microsomal, EC 2.4.1.17
   Testosterone + UDP-D-glucuronate => testosterone glucuronide + UDP  (endoplasmic reticulum)
   Genes: UGT1A10 or UGT1A8 or UGT2B28

22. testicular 17-beta-hydroxysteroid dehydrogenase, EC 1.1.1.64
   H+ + Androstenedione + NADPH => NADP+ + Testosterone  (endoplasmic reticulum)
   Genes: HSD17B3

23. aromatase
   2 O2 + NADPH + Androstenedione => Formate + NADP+ + 2 H2O + Estrone  (endoplasmic reticulum)
   Genes: CYP19A1 or CYP19A1

24. testicular 17-beta-hydroxysteroid dehydrogenase, EC 1.1.1.51, 1.1.1.62
   Estrone + H+ + NADPH => NADP+ + Estradiol  (endoplasmic reticulum)
   Genes: HSD17B7

25. 17-beta-hydroxysteroid dehydrogenase, EC 1.1.1.51, 1.1.1.62
   Estrone + NADH + H+ => NAD+ + Estradiol  (endoplasmic reticulum)
   Genes: HSD17B2

26. UDP-glucuronosyltransferase 1-10 precursor, microsomal, EC 2.4.1.17
   Estrone + UDP-D-glucuronate => estrone glucuronide + UDP  (endoplasmic reticulum)
   Genes: UGT1A10 or UGT1A8

27. 3-oxo-5-alpha-steroid 4-dehydrogenase, EC 1.3.1.22
   Androstenedione + H+ + NADPH => androstanedione + NADP+  (endoplasmic reticulum)
   Genes: SRD5A1 or SRD5A2

28. 3 alpha-hydroxysteroid dehydrogenase (type 3), EC 1.1.1.50
   NADH + H+ + androstanedione <=> Androsterone + NAD+  (endoplasmic reticulum)
   Genes: AKR1C4

29. 17-beta-hydroxysteroid dehydrogenase (type 7)
   H+ + 1.5 O2 + Androsterone + NADPH => 2 H2O + epiandrosterone + NADP+  (endoplasmic reticulum)
   Genes: HSD17B7

30. 3 beta-hydroxysteroid dehydrogenase type 1
   H+ + NADH + epiandrosterone => NAD+ + H2O + androstanedione  (endoplasmic reticulum)
   Genes: HSD3B2

31. 3 alpha-hydroxysteroid dehydrogenase (type 3), EC 1.1.1.50
   androstanedione + H+ + NADPH <=> Androsterone + NADP+  (endoplasmic reticulum)
   Genes: AKR1C4

32. UDP-glucuronosyltransferase 1-10 precursor, microsomal, EC 2.4.1.17
   Androsterone + UDP-D-glucuronate => androsterone glucuronide + UDP  (endoplasmic reticulum)
   Genes: UGT1A10 or UGT1A8 or UGT2B28 or UGT2B7 or UGT2B17

33. 3 beta-hydroxysteroid dehydrogenase type 1
   H+ + epiandrosterone + NADPH => androstanedione + NADP+ + H2O  (endoplasmic reticulum)
   Genes: HSD3B2

34. Steryl-sulfatase, EC 3.1.6.2
   Estrone 3-sulfate + H2O => Sulfate + Estrone + H+  (endoplasmic reticulum)
   Genes: STS

35. Steryl-sulfatase, EC 3.1.6.2
   cholesterol sulfate + H2O => Sulfate + H+ + Cholesterol  (endoplasmic reticulum)
   Genes: STS

36. Steryl-sulfatase, EC 3.1.6.2
   H2O + pregnenolone sulfate => Sulfate + H+ + Pregnenolone  (endoplasmic reticulum)
   Genes: STS

37. 3 beta-hydroxysteroid dehydrogenase/delta 5-->4-isomerase type I, EC 5.3.3.1
   Pregnenolone + NAD+ => H+ + NADH + Progesterone  (endoplasmic reticulum)
   Genes: HSD3B2

38. Cytochrome P450 17A1, EC 1.14.99.9
   H+ + Progesterone + O2 + NADPH => H2O + NADP+ + 17alpha-Hydroxyprogesterone  (endoplasmic reticulum)
   Genes: CYP17A1

39. Cytochrome P450 17A1, EC 1.14.99.9
   H+ + 0.5 O2 + 17alpha-Hydroxyprogesterone + NADPH => H2O + NADP+ + Acetaldehyde + Androstenedione  (endoplasmic reticulum)
   Genes: CYP17A1

40. Steroid 21-hydroxylase, EC 1.14.13
   H+ + O2 + 17alpha-Hydroxyprogesterone + NADPH => H2O + NADP+ + 11-Deoxycortisol  (endoplasmic reticulum)
   Genes: CYP21A2

41. Steroid 21-hydroxylase, EC 1.14.13
   H+ + Progesterone + O2 + NADPH => NADP+ + H2O + 11-Deoxycorticosterone  (endoplasmic reticulum)
   Genes: CYP21A2

42. Cytochrome P450 17A1, EC 1.14.99.9
   H+ + O2 + Pregnenolone + NADPH => NADP+ + H2O + 17alpha-Hydroxypregnenolone  (endoplasmic reticulum)
   Genes: CYP17A1

43. 3 beta-hydroxysteroid dehydrogenase/delta 5-->4-isomerase type I, EC 5.3.3.1
   17alpha-Hydroxypregnenolone + NAD+ => NADH + 17alpha-Hydroxyprogesterone + H+  (endoplasmic reticulum)
   Genes: HSD3B2

44. Cytochrome P450 17A1, EC 1.14.99.9
   H+ + 0.5 O2 + NADPH + 17alpha-Hydroxypregnenolone => Dehydroepiandrosterone + NADP+ + H2O + Acetaldehyde  (endoplasmic reticulum)
   Genes: CYP17A1

45. testosterone sulfotransferase
   Testosterone + 3'-Phosphoadenylyl sulfate => h(c) + Adenosine 3',5'-bisphosphate + testosterone sulfate  (cytosol)
   Genes: SULT2A1 and SULT2A1

46. UDP-glucuronosyltransferase 1-10 precursor, microsomal, EC 2.4.1.17
   Bilirubin + UDP-D-glucuronate + 2 H+ <=> UDP + Bilirubin monoglucuronide  (endoplasmic reticulum)
   Genes: UGT1A8

47. UDP-glucuronosyltransferase 1-10 precursor, microsomal, EC 2.4.1.95
   Bilirubin + 2 UDP-D-glucuronate => Bilirubin beta-diglucuronide + 2 UDP  (endoplasmic reticulum)
   Genes: UGT1A10 or UGT1A8

48. UDP-glucuronosyltransferase 1-10 precursor, microsomal, EC 2.4.1.17
   3alpha-Hydroxy-5beta-androstan-17-one + UDP-D-glucuronate => Etiocholan-3alpha-ol-17-one 3-glucuronide + UDP  (endoplasmic reticulum)
   Genes: UGT1A10 or UGT1A8

49. UDP-glucuronosyltransferase 1-10 precursor, microsomal, EC 2.4.1.17
   Estriol c + UDP-D-glucuronate => 16-Glucuronide-estriol + UDP  (endoplasmic reticulum)
   Genes: UGT1A10 or UGT1A8 or UGT2B28 or UGT2B4

50. steroid sulfotransferase, EC 2.8.2.2
   Cholesterol + 3'-Phosphoadenylyl sulfate => cholesterol sulfate + Adenosine 3',5'-bisphosphate + h(c)  (cytosol)
   Genes: SULT2B1

51. Steryl-sulfatase, EC 3.1.6.2
   H2O + cholesterol sulfate => Sulfate + Cholesterol + h(c)  (cytosol)
   Genes: STS

52. Dehydroepiandrosterone sulfotransferase, EC 2.8.2.15, 2.8.2.2
   Dehydroepiandrosterone + 3'-Phosphoadenylyl sulfate => Dehydroepiandrosterone sulfate + Adenosine 3',5'-bisphosphate + h(c)  (cytosol)
   Genes: SULT1E1 or SULT2A1

53. Steryl-sulfatase, EC 3.1.6.2
   H2O + Dehydroepiandrosterone sulfate => Sulfate + h(c) + Dehydroepiandrosterone  (cytosol)
   Genes: STS

54. Estrogen sulfotransferase, EC 2.8.2.4
   3'-Phosphoadenylyl sulfate + Estrone => Estrone 3-sulfate + Adenosine 3',5'-bisphosphate + h(c)  (cytosol)
   Genes: SULT1A1 or SULT1A1 or SULT1A1 or SULT1A1 or SULT1A1 or SULT1E1

55. Steryl-sulfatase, EC 3.1.6.2
   Estrone 3-sulfate + H2O => Sulfate + h(c) + Estrone  (cytosol)
   Genes: STS

56. 3 beta-hydroxysteroid dehydrogenase/delta 5-->4-isomerase type I, EC 5.3.3.1
   Pregnenolone + NAD+ => Progesterone + NADH + h(c)  (cytosol)
   Genes: HSD3B1

57. steroid sulfotransferase, EC 2.8.2.2
   3'-Phosphoadenylyl sulfate + Pregnenolone => pregnenolone sulfate + Adenosine 3',5'-bisphosphate + h(c)  (cytosol)
   Genes: SULT2A1 or SULT2B1

58. Steryl-sulfatase, EC 3.1.6.2
   pregnenolone sulfate + H2O => Sulfate + h(c) + Pregnenolone  (cytosol)
   Genes: STS

Genes: SULT2A1, AKR1C1, SULT2B1, SULT1E1, SULT1A1, HSD11B1, HSD11B2, HSD17B1, HSD17B8, HSD17B2, HSD17B3, HSD17B7, AKR1C4, HSD3B1, HSD3B2, CYP11A1, CYP11B1, CYP11B2, CYP17A1, CYP19A1, CYP1B1, CYP21A2, CYP3A43, CYP3A7, SRD5A1, SRD5A2, STS, UGT1A8, UGT1A10, UGT2B28, UGT2B7, UGT2B17, UGT2B4

Subsystem: Steroid Metabolism